Polycyclic aromatic hydrocarbon degradation in Escherichia coli
Subsystem of Escherichia_coli_str__K-12_substr__MG1655_SEED_model (Waschina/gapseqEval), a genome-scale metabolic model of Escherichia coli. It holds 3 reactions and 2 genes.
The model file names no subsystems; reactions are grouped by the subsystem or pathway that their identifiers have in BiGG, VMH, KEGG or MetaCyc, so a group may be only a fragment of its pathway.

1. rxn03921, EC 1.2.1.-
   H2O + NAD + 1-Hydroxy-2-naphthaldehyde <-> NADH + 2 H+ + 1-Hydroxy-2-naphthoate  (cytosol_0)
   Genes: fig|511145.696.peg.302

2. benzene 1 4 dicarboxylate NADH oxygen oxidoreductase 1 2 hydroxylating, EC 1.14.12.15
   NADH + O2 + H+ + Terephthalate <-> NAD + Terephthalate-1,2-cis-dihydrodiol  (cytosol_0)
   Genes: fig|511145.696.peg.1211

3. 2 formylbenzoate NAD plus oxidoreductase, EC 1.2.1.78
   H2O + NAD + o-Formylbenzoic acid <-> NADH + 2 H+ + Phthalate  (cytosol_0)
   Genes: fig|511145.696.peg.302